Lactobacillus thailandensis DSM 22698 = JCM 13996 (Tjmoutinho/Lactobacillus): Drug metabolism - cytochrome P450
Organism: Lacticaseibacillus thailandensis DSM 22698 = JCM 13996
3 reactions and 5 genes.
The model file names no subsystems; reactions are grouped by the subsystem or pathway that their identifiers have in BiGG, VMH, KEGG or MetaCyc, so a group may be only a fragment of its pathway.

1. 4-hydroxy-5-phenyltetrahydro-1,3-oxazin-2-one:NAD+ oxidoreductase, EC 1.1.1.1
   NAD + 4-Hydroxy-5-phenyltetrahydro-1,3-oxazin-2-one ⇌ NADH + H+ + 5-Phenyl-1,3-oxazinane-2,4-dione  (cytosol)
   Genes: 1423810_._3_._peg_._1644 or 1423810_._3_._peg_._2095 or 1423810_._3_._peg_._2096 or 1423810_._3_._peg_._2227 or 1423810_._3_._peg_._2228

2. alcophosphamide:NAD+ oxidoreductase, EC 1.1.1.1
   NADH + H+ + Aldophosphamide ⇌ NAD + Alcophosphamide  (cytosol)
   Genes: 1423810_._3_._peg_._1644 or 1423810_._3_._peg_._2095 or 1423810_._3_._peg_._2096 or 1423810_._3_._peg_._2227 or 1423810_._3_._peg_._2228

3. 2-phenyl-1,3-propanediol monocarbamate:NAD+ oxidoreductase, EC 1.1.1.1
   NAD + 2-Phenyl-1,3-propanediol monocarbamate ⇌ NADH + H+ + 3-Carbamoyl-2-phenylpropionaldehyde  (cytosol)
   Genes: 1423810_._3_._peg_._1644 or 1423810_._3_._peg_._2095 or 1423810_._3_._peg_._2096 or 1423810_._3_._peg_._2227 or 1423810_._3_._peg_._2228

Genes: 1423810_._3_._peg_._1644, 1423810_._3_._peg_._2095, 1423810_._3_._peg_._2096, 1423810_._3_._peg_._2227, 1423810_._3_._peg_._2228